# Sulfur cycle - Sphingomonas sanxanigenens
KEGG pathway ssan01320
Organism: Sphingomonas sanxanigenens (Prokaryotes > Bacteria > Alphaproteobacteria > Sphingomonas)
Projected from a reference pathway through KEGG orthologs, so not all of it need apply to this organism.
Class: Pathway map

[Assimilatory sulfate reduction, sulfate => H2S (module M00176, complete in this genome)]
(1) Sulfate => Adenylyl sulfate. ATP + Sulfate <=> Diphosphate + Adenylyl sulfate (R00529, EC 2.7.7.4). Catalysed by bifunctional enzyme CysN/CysC: NX02_12635; sulfate adenylyltransferase subunit 2: NX02_12640.
(2) Adenylyl sulfate => 3'-Phosphoadenylyl sulfate. ATP + Adenylyl sulfate <=> ADP + 3'-Phosphoadenylyl sulfate (R00509, EC 2.7.1.25). Catalysed by bifunctional enzyme CysN/CysC: NX02_12635.
(3) 3'-Phosphoadenylyl sulfate => Sulfite. Thioredoxin + 3'-Phosphoadenylyl sulfate <=> Thioredoxin disulfide + Sulfite + Adenosine 3',5'-bisphosphate (R02021, EC 1.8.4.8). Catalysed by phosphoadenosine phosphosulfate reductase: NX02_13430.
(4) Sulfite => Hydrogen sulfide. Hydrogen sulfide + 3 NADP+ + 3 H2O <=> Sulfite + 3 NADPH + 3 H+ (R00858, EC 1.8.1.2). Catalysed by sulfite reductase (NADPH) flavoprotein alpha-component: NX02_08000; sulfite reductase (NADPH) hemoprotein beta-component: NX02_13420.

[Further reactions]
* Hydrogen sulfide => L-Cysteine. O-Acetyl-L-serine + Hydrogen sulfide <=> L-Cysteine + Acetate (R00897, EC 2.5.1.47). Catalysed by cysteine synthase: NX02_00680, NX02_10665.

[Modules complete in this genome]
* Cysteine biosynthesis, serine => cysteine (M00021)
* Assimilatory sulfate reduction, sulfate => H2S (M00176)
